ArabidopsisCoreModel (pwendering/ArabidopsisCoreModel): Shikimate pathway
Organism: Arabidopsis thaliana
7 reactions and 10 genes.

1. DAHP synthase, EC 2.5.1.54
   H2O + Erythrose 4-phosphate + Phosphoenolpyruvate → Orthophosphate + 3-Deoxy-D-arabino-heptulosonate-7-phosphate  (chloroplast)
   Genes: AT1G22410 or DHS1 [AT4G39980] or DHS2 [AT4G33510]

2. DHQ synthase, EC 4.2.3.4
   3-Deoxy-D-arabino-heptulosonate-7-phosphate → Orthophosphate + 3-Dehydroquinate  (chloroplast)
   Genes: AT5G66120

3. DHQ dehydratase, EC 4.2.1.10
   3-Dehydroquinate → H2O + 3-Dehydroshikimate  (chloroplast)
   Genes: MEE32 [AT3G06350]

4. SA dehydrogenase, EC 1.1.1.25
   H+ + NADPH + 3-Dehydroshikimate → NADP+ + Shikimate  (chloroplast)
   Genes: MEE32 [AT3G06350]

5. SA kinase, EC 2.7.1.71
   ATP + Shikimate → H+ + ADP + Shikimate 3-phosphate  (chloroplast)
   Genes: SK1 [AT2G21940] or SK2 [AT4G39540]

6. EPSP synthase, EC 2.5.1.19
   Phosphoenolpyruvate + Shikimate 3-phosphate → Orthophosphate + 5-Enolpyruvyl-shikimate-3-phosphate  (chloroplast)
   Genes: AT2G45300 or AT1G48860

7. CHR synthase, EC 4.2.3.5
   5-Enolpyruvyl-shikimate-3-phosphate → Orthophosphate + Chorismate  (chloroplast)
   Genes: EMB1144 [AT1G48850]